One subsystem of AGORA2 Acinetobacter baumannii OIFC074, a genome-scale metabolic model of Acinetobacter baumannii OIFC074, version 2.01: 3 reactions and 3 genes.

reaction | equation | compartment | EC | gene rule | PMID
6, 7-Dihydropteridine Reductase | 6,7-dihydrobiopterin + H+ + NADH => NAD+ + 5,6,7,8-tetrahydrobiopterin | cytosol | 1.5.1.34 | ACIN5074_RS19640 or ACIN5074_RS18755 | -
GTP Cyclohydrolase I | GTP + H2O => 7,8-dihydroneopterin 3-triphosphate(4-) + Formate + H+ | cytosol | 3.5.4.16 | 903901.3.493_1.peg | -
NADPH:6, 7-Dihydropteridine Oxidoreductase Ec:1.5.1.34 | 6,7-dihydrobiopterin + H+ + NADPH => NADP+ + 5,6,7,8-tetrahydrobiopterin | cytosol | - | ACIN5074_RS18755 or ACIN5074_RS19640 | -

Genes: ACIN5074_RS19640, ACIN5074_RS18755, 903901.3.493_1.peg

Subsystem: Tetrahydrobiopterin metabolism